One subsystem of Gut microbiome atlas model msp_0344, a genome-scale metabolic model of [Anaerotruncus] sp. CAG:390 (metagenomic species pangenome msp_0344): 16 reactions.
The model file names no subsystems; reactions are grouped by the subsystem or pathway that their identifiers have in BiGG, VMH, KEGG or MetaCyc, so a group may be only a fragment of its pathway.

1. L-Arginine carboxy-lyase, EC 4.1.1.19
   L-Arginine + H+ => CO2 + Agmatine  (cytosol)

2. L-Ornithine:2-oxo-acid aminotransferase, EC 2.6.1.13
   2-Oxoglutarate + Ornithine <=> L-Glutamate + L-Glutamate5-semialdehyde  (cytosol)

3. ATP:L-glutamate 5-phosphotransferase, EC 2.7.2.11
   ATP + L-Glutamate + H+ <=> ADP + L-Glutamyl 5-phosphate  (cytosol)

4. L-Glutamate-5-semialdehyde:NADP+ 5-oxidoreductase (phosphorylationg), EC 1.2.1.41
   NADP + Phosphate + L-Glutamate5-semialdehyde <=> NADPH + L-Glutamyl 5-phosphate  (cytosol)

5. putrescine:2-oxoglutarate aminotransferase, EC 2.6.1.29, 2.6.1.82
   2-Oxoglutarate + Putrescine <=> L-Glutamate + 4-Aminobutanal  (cytosol)

6. N2-Acetyl-L-ornithine:2-oxoglutarate aminotransferase, EC 2.6.1.11
   2-Oxoglutarate + N-Acetylornithine <=> L-Glutamate + 2-Acetamido-5-oxopentanoate  (cytosol)

7. 4-aminobutanal:NAD+ 1-oxidoreductase, EC 1.2.1.19, 1.2.1.3
   H2O + NAD + 4-Aminobutanal => NADH + 2 H+ + GABA  (cytosol)

8. L-Ornithine carboxy-lyase, EC 4.1.1.17
   Ornithine + H+ => CO2 + Putrescine  (cytosol)

9. L-Proline:NAD+ 5-oxidoreductase, EC 1.5.1.2
   NAD + L-Proline <=> NADH + H+ + 1-Pyrroline-5-carboxylate  (cytosol)

10. L-Proline:NADP+ 5-oxidoreductase, EC 1.5.1.2
   NADP + L-Proline <=> NADPH + H+ + 1-Pyrroline-5-carboxylate  (cytosol)

11. Carbamoyl-phosphate:L-ornithine carbamoyltransferase, EC 2.1.3.3
   Ornithine + Carbamoylphosphate => Phosphate + 2 H+ + Citrulline  (cytosol)

12. L-Arginine,NADPH:oxygen oxidoreductase (nitric-oxide-forming), EC 1.14.13.39
   3 NADPH + 4 O2 + 2 L-Arginine + 3 H+ <=> 4 H2O + 3 NADP + 2 Citrulline + 2 NO  (cytosol)

13. Creatinine iminohydrolase, EC 3.5.4.21
   H2O + H+ + Creatinine => NH3 + N-Methylhydantoin  (cytosol)

14. trans-4-Hydroxy-L-proline:NAD+ 5-oxidoreductase, EC 1.5.1.2, 1.5.1.12
   NAD + trans-4-Hydroxy-L-proline <=> NADH + H+ + 3-Hydroxy-L-1-pyrroline-5-carboxylate  (cytosol)

15. trans-4-Hydroxy-L-proline:NADP+ 5-oxidoreductase, EC 1.5.1.2, 1.5.1.12
   NADP + trans-4-Hydroxy-L-proline <=> NADPH + H+ + 3-Hydroxy-L-1-pyrroline-5-carboxylate  (cytosol)

16. rxn05124, EC 1.4.3.-
   H2O + O2 + gamma-L-Glutamylputrescine => NH3 + H2O2 + gamma-glutamyl-gamma-butyraldehyde  (cytosol)

Subsystem: Arginine and proline metabolism